AGORA2 Enterococcus faecium 505: Exchange/demand reaction
Organism: Enterococcus faecium 505
168 reactions and 126 genes.

- ATP + H2O => ADP + H+ + phosphate in the cytosol. Demand for ATP, Cytosolic, no gene assigned. MetaNetX MNXR892.
- => DNA replication in the cytosol. DNA replication, encoded by (WP_002288365.1 or HMPREF1348_RS04750) and HMPREF1348_RS12830 and HMPREF1348_RS04420 and (HMPREF1348_RS03565 or WP_002290218.1) and (HMPREF1348_RS06050 or HMPREF1348_RS08080) and unknown gene and HMPREF1348_RS05615 and (HMPREF1348_RS03335 or WP_025478226.1) and HMPREF1348_RS09255 and (HMPREF1348_RS04745 or gyrB) and HMPREF1348_RS03375 and (WP_002372705.1 or HMPREF1348_RS05425 or HMPREF1348_RS04760 or ssb) and HMPREF1348_RS05640 and HMPREF1348_RS12615 and HMPREF1348_RS04730 and unknown gene and HMPREF1348_RS03610 and HMPREF1348_RS06045 and (HMPREF1348_RS08825 or HMPREF1348_RS06375) and HMPREF1348_RS03615 and HMPREF1348_RS03440 and (HMPREF1348_RS03370 or WP_033795674.1) and HMPREF1348_RS04735.
- => Protein biosynthesis in the cytosol. Protein biosynthesis, encoded by HMPREF1348_RS04765 and HMPREF1348_RS06040 and HMPREF1348_RS12620 and HMPREF1348_RS04095 and HMPREF1348_RS04755 and HMPREF1348_RS06035 and HMPREF1348_RS07595 and HMPREF1348_RS04350 and HMPREF1348_RS07745 and HMPREF1348_RS11440 and HMPREF1348_RS11230 and HMPREF1348_RS07610 and HMPREF1348_RS07380 and HMPREF1348_RS07690 and HMPREF1348_RS06435 and HMPREF1348_RS07705 and HMPREF1348_RS07730 and HMPREF1348_RS09395 and HMPREF1348_RS07725 and HMPREF1348_RS07640 and HMPREF1348_RS08480 and HMPREF1348_RS07650 and HMPREF1348_RS11415 and HMPREF1348_RS07700 and HMPREF1348_RS15170 and HMPREF1348_RS08800 and HMPREF1348_RS14800 and HMPREF1348_RS07660 and HMPREF1348_RS07735 and HMPREF1348_RS07615 and (HMPREF1348_RS09265 or WP_002373612.1) and HMPREF1348_RS07695 and HMPREF1348_RS07645 and HMPREF1348_RS07190 and HMPREF1348_RS07625 and HMPREF1348_RS06415 and (HMPREF1348_RS07335 or HMPREF1348_RS06565) and HMPREF1348_RS07195 and HMPREF1348_RS0102905 and HMPREF1348_RS07620 and HMPREF1348_RS05490 and (WP_002373639.1 or HMPREF1348_RS09370) and HMPREF1348_RS04725 and HMPREF1348_RS04775 and HMPREF1348_RS07670 and HMPREF1348_RS10385 and HMPREF1348_RS09890 and (HMPREF1348_RS07675 or HMPREF1348_RS11920) and HMPREF1348_RS07635 and HMPREF1348_RS07630 and HMPREF1348_RS12145 and HMPREF1348_RS07685 and HMPREF1348_RS03830 and HMPREF1348_RS03835 and HMPREF1348_RS07665 and HMPREF1348_RS05480 and HMPREF1348_RS07385 and unknown gene and HMPREF1348_RS04580 and HMPREF1348_RS10435 and HMPREF1348_RS08425 and HMPREF1348_RS07680 and HMPREF1348_RS08415 and HMPREF1348_RS09895 and HMPREF1348_RS05845 and HMPREF1348_RS06030 and HMPREF1348_RS09080 and HMPREF1348_RS07655 and HMPREF1348_RS07375 and HMPREF1348_RS12150 and HMPREF1348_RS11720 and HMPREF1348_RS07590 and HMPREF1348_RS03840 and HMPREF1348_RS10390 and HMPREF1348_RS10290 and HMPREF1348_RS08860 and HMPREF1348_RS05735.
- => RNA transcription in the cytosol. RNA transcription, encoded by (E6A31_RS12735 or HMPREF1348_RS04415 or rnc) and (rnpA or HMPREF1348_RS04720) and unknown gene and HMPREF1348_RS09975 and HMPREF1348_RS13680 and HMPREF1348_RS07740 and HMPREF1348_RS03470 and (WP_002290142.1 or HMPREF1348_RS03340) and HMPREF1348_RS13685 and HMPREF1348_RS06365 and HMPREF1348_RS11420 and HMPREF1348_RS09980 and unknown gene.
Boundary reactions, cytosol, leaves the system: 2-(Hydroxymethyl)phenol; 4-Hydroxy-benzyl alcohol; 5-deoxyribose; Hydroquinone; Sodium; teichuronic acid (GlcA + GalNac, 45 repeating unit).
Boundary reactions, cytosol, both ways: 4,5-dihydroxy-2,3-pentanedione; Produced biomass; Peptidoglycan polymer (n-1 subunits).
Boundary reactions, extracellular space, both ways: 1,2-Diacyl-sn-glycerol (dioctadecanoyl, n-C18:0); 1,5-Diaminopentane; 2-Oxobutanoate; L-dopa; 4-Aminobutanoate; 4-Amino-5-hydroxymethyl-2-methylpyrimidine; 7-Aminoclonazepam; chenodeoxycholate; Acetate; Acetaldehyde; N-acetyl-D-glucosamine; (R)-Acetoin; Adenosine; D-alanine; L-alanine; L-alanyl-L-aspartate; L-alanyl-L-glutamine; L-alanyl-L-glutamate; L-alanylglycine; L-alanyl-L-histidine; L-alanyl-L-leucine; L-alanyl-L-threonine; 7-Amino Nitrozepam; L-arabinose; Arabinotriose; Arbutin; L-arginine; Arsenobetaine; (R)-3-hydroxybutyrate; Biotin; calcium(2+); Cadmium; cellobiose; L-cysteinylglycine; Chloramphenicol; Choline; Cholate; Choline sulfate; Citrate; Chloride; Carbon dioxide; Co2+; L-Carnitine; crotonobetaine; Cu2+; Clonazepam; deoxycholic acid; Dextrin; Gemcitabine; 2,2-Difluorodeoxyuridine; glycochenodeoxycholate; 1,4-Dihydroxy-2-naphthoate; Dopamine; 2-deoxy-D-ribose; Ethanol; Fe2+; Fe3+; Ferrichrome; Folate; Formate; D-Fructose; D-Galactose; galactitol; D-Glucosamine; gamma-butyrobetaine; glycocholate; D-glucose; L-glutamine; L-glutamate; Glycine; Glycyl-L-asparagine; Glycyl-L-aspartate; glycine betaine; Glycerol; Gly-Cys; Glycyl-L-glutamine; Glycyl-L-glutamate; Glycylleucine; Glycyl-L-methionine; Glycylphenylalanine; Glycylproline; Glycyl-L-tyrosine; proton; Water; Hg2+; L-histidine; Hypoxanthine; L-isoleucine; potassium; Kestose (2 fru, 1 glc inulin-type fructo-oligosaccharide); Kestopentaose (4 fru, 1 glc inulin-type fructo-oligosaccharide); Kestotetraose (3 fru, 1 glc inulin-type fructo-oligosaccharide); D-lactate; L-lactate; Lactulose; Lactose; L-leucine; L-lysine; Maltose; Maltohexaose; maltotriose; D-Mannose; mannotriose (beta-1,4); D-Methionine; L-methionine; L-methionyl-L-alanine; L-methionine-R-sulfoxide; L-Methionine Sulfoxide; magnesium; Mn2+; D-Mannitol; Menaquinone 7; Menaquinone 8; Sodium; Nicotinate; Nitrosochloramphenicol; Ammonium; Nitrite; Nitrazepam, Benzalin, Neozepam; O2; Ornithine; Lead; Protoheme; hydrogenphosphate; (R)-Pantothenate; L-proline; Putrescine; Ubiquinone-8; D-ribose; Riboflavin; Salicin; D-glucitol; D-serine; L-serine; Siroheme; sulfate; Spermidine; Stachyose; Succinate; Sucrose; Taurine; taurocholate; taurochenodeoxycholate; Taurodeoxycholic acid; Thiamin; L-threonine; Trehalose; L-tryptophan; Tyramine; L-tyrosine.
Boundary reactions, extracellular space, both ways: uracil; L-valine; Xanthine; aldehydo-D-xylose; Zinc.